Cardiolipin Biosynthesis CL(22:5(7Z,10Z,13Z,16Z,19Z)/16:0/22:5(7Z,10Z,13Z,16Z,19Z)/22:5(7Z,10Z,13Z,16Z,19Z)) (SMP0030048, PW030926)

Organism: Homo sapiens
Category: Metabolite Pathway / Metabolic

Steps
1. NADH + Dihydroxyacetone phosphate + Hydrogen Ion => NAD + Glycerol 3-phosphate; enzyme: Glycerol-3-phosphate dehydrogenase [NAD(+)], cytoplasmic (GPD1)
2. Clupanodonoyl-CoA + Glycerol 3-phosphate => Coenzyme A + LPA(22:5(7Z,10Z,13Z,16Z,19Z)/0:0); enzyme: Glycerol-3-phosphate acyltransferase 1, mitochondrial (GPAM)
3. Palmityl-CoA + LPA(22:5(7Z,10Z,13Z,16Z,19Z)/0:0) => Coenzyme A + PA(22:5(7Z,10Z,13Z,16Z,19Z)/16:0); enzyme: 1-acyl-sn-glycerol-3-phosphate acyltransferase epsilon (AGPAT5)
4. Cytidine triphosphate + PA(22:5(7Z,10Z,13Z,16Z,19Z)/16:0) => Pyrophosphate + CDP-DG(22:5(7Z,10Z,13Z,16Z,19Z)/16:0); enzyme: Phosphatidate cytidylyltransferase 2 (CDS2); EC 2.7.7.41
5. Glycerol 3-phosphate + CDP-DG(22:5(7Z,10Z,13Z,16Z,19Z)/16:0) => Cytidine monophosphate + PGP(22:5(7Z,10Z,13Z,16Z,19Z)/16:0); enzyme: CDP-diacylglycerol--glycerol-3-phosphate 3-phosphatidyltransferase, mitochondrial (PGS1); EC 2.7.8.5
6. PGP(22:5(7Z,10Z,13Z,16Z,19Z)/16:0) + Water => PG(22:5(7Z,10Z,13Z,16Z,19Z)/16:0) + Phosphate; enzyme: Phosphatidylglycerophosphatase and protein-tyrosine phosphatase 1 (PTPMT1)
7. PG(22:5(7Z,10Z,13Z,16Z,19Z)/16:0) + CDP-DG(22:5(7Z,10Z,13Z,16Z,19Z)/22:5(7Z,10Z,13Z,16Z,19Z)) => Cytidine monophosphate + CL(22:5(7Z,10Z,13Z,16Z,19Z)/16:0/22:5(7Z,10Z,13Z,16Z,19Z)/22:5(7Z,10Z,13Z,16Z,19Z)); enzyme: Cardiolipin synthase (CRLS1)

Linked pathways
Glycolysis via Dihydroxyacetone phosphate

Proteins
Phosphatidate cytidylyltransferase 2 (CDS2, O95674); Cardiolipin synthase (CRLS1, Q9UJA2); CDP-diacylglycerol--glycerol-3-phosphate 3-phosphatidyltransferase, mitochondrial (PGS1, Q32NB8); Glycerol-3-phosphate acyltransferase 1, mitochondrial (GPAM, Q9HCL2); Glycerol-3-phosphate dehydrogenase [NAD(+)], cytoplasmic (GPD1, P21695); Phosphatidylglycerophosphatase and protein-tyrosine phosphatase 1 (PTPMT1, Q8WUK0); 1-acyl-sn-glycerol-3-phosphate acyltransferase epsilon (AGPAT5, Q9NUQ2)

Metabolites
CDP-DG(22:5(7Z,10Z,13Z,16Z,19Z)/16:0); CDP-DG(22:5(7Z,10Z,13Z,16Z,19Z)/22:5(7Z,10Z,13Z,16Z,19Z)); CL(22:5(7Z,10Z,13Z,16Z,19Z)/16:0/22:5(7Z,10Z,13Z,16Z,19Z)/22:5(7Z,10Z,13Z,16Z,19Z)); Clupanodonoyl-CoA; Coenzyme A; Cytidine monophosphate; Cytidine triphosphate; Dihydroxyacetone phosphate; Glycerol 3-phosphate; Hydrogen Ion; LPA(22:5(7Z,10Z,13Z,16Z,19Z)/0:0); NAD; NADH; PA(22:5(7Z,10Z,13Z,16Z,19Z)/16:0); PG(22:5(7Z,10Z,13Z,16Z,19Z)/16:0); PGP(22:5(7Z,10Z,13Z,16Z,19Z)/16:0); Palmityl-CoA; Phosphate; Pyrophosphate; Water

Description
Cardiolipin (CL) is an important component of the inner mitochondrial membrane where it constitutes about 20% of the total lipid composition. It is essential for the optimal function of numerous enzymes that are involved in mitochondrial energy metabolism. (Wikipedia) Cardiolipin biosynthesis occurs mainly in the mitochondria, but there also exists an alternative synthesis route for CDP-diacylglycerol that takes place in the endoplasmic reticulum. This second route may supplement this pathway. All membrane-localized enzymes are coloured dark green in the image. First, dihydroxyacetone phosphate (or glycerone phosphate) from glycolysis is used by the cytosolic enzyme glycerol-3-phosphate dehydrogenase [NAD(+)] to synthesize sn-glycerol 3-phosphate. Second, the mitochondrial outer membrane enzyme glycerol-3-phosphate acyltransferase esterifies an acyl-group to the sn-1 position of sn-glycerol 3-phosphate to form 1-acyl-sn-glycerol 3-phosphate (lysophosphatidic acid or LPA). Third, the enzyme 1-acyl-sn-glycerol-3-phosphate acyltransferase converts LPA into phosphatidic acid (PA or 1,2-diacyl-sn-glycerol 3-phosphate) by esterifying an acyl-group to the sn-2 position of the glycerol backbone. PA is then transferred to the inner mitochondrial membrane to continue cardiolipin synthesis. Fourth, magnesium-dependent phosphatidate cytidylyltransferase catalyzes the conversion of PA into CDP-diacylglycerol. Fifth, CDP-diacylglycerol--glycerol-3-phosphate 3-phosphatidyltransferase synthesizes phosphatidylglycerophosphate (PGP). Sixth, phosphatidylglycerophosphatase and protein-tyrosine phosphatase dephosphorylates PGP to form phosphatidylglycerol (PG). Last, cardiolipin synthase catalyzes the synthesis of cardiolipin by transferring a phosphatidyl group from a second CDP-diacylglycerol to PG. It requires a divalent metal cation cofactor.

References
PMID 16678169, PMID 21173190, PMID 22409430, PMID 18238778, PMID 16460752, PMID 24549054, PMID 7772607, PMID 14702039, PMID 17974005